Cardiolipin Biosynthesis CL(22:5(4Z,7Z,10Z,13Z,16Z)/22:5(4Z,7Z,10Z,13Z,16Z)/18:2(9Z,12Z)/18:2(9Z,12Z)) (SMP0254147)

Organism: Homo sapiens
Category: Metabolite Pathway / Metabolic

Description:
Cardiolipin (CL) is an important component of the inner mitochondrial membrane where it constitutes about 20% of the total lipid composition. It is essential for the optimal function of numerous enzymes that are involved in mitochondrial energy metabolism (Wikipedia). Cardiolipin biosynthesis occurs mainly in the mitochondria, but there also exists an alternative synthesis route for CDP-diacylglycerol that takes place in the endoplasmic reticulum. This second route may supplement this pathway. All membrane-localized enzymes are coloured dark green in the image. First, dihydroxyacetone phosphate (or glycerone phosphate) from glycolysis is used by the cytosolic enzyme glycerol-3-phosphate dehydrogenase [NAD(+)] to synthesize sn-glycerol 3-phosphate. Second, the mitochondrial outer membrane enzyme glycerol-3-phosphate acyltransferase esterifies an acyl-group to the sn-1 position of sn-glycerol 3-phosphate to form 1-acyl-sn-glycerol 3-phosphate (lysophosphatidic acid or LPA). Third, the enzyme 1-acyl-sn-glycerol-3-phosphate acyltransferase converts LPA into phosphatidic acid (PA or 1,2-diacyl-sn-glycerol 3-phosphate) by esterifying an acyl-group to the sn-2 position of the glycerol backbone. PA is then transferred to the inner mitochondrial membrane to continue cardiolipin synthesis. Fourth, magnesium-dependent phosphatidate cytidylyltransferase catalyzes the conversion of PA into CDP-diacylglycerol. Fifth, CDP-diacylglycerol--glycerol-3-phosphate 3-phosphatidyltransferase synthesizes phosphatidylglycerophosphate (PGP). Sixth, phosphatidylglycerophosphatase and protein-tyrosine phosphatase dephosphorylates PGP to form phosphatidylglycerol (PG). Last, cardiolipin synthase catalyzes the synthesis of cardiolipin by transferring a phosphatidyl group from a second CDP-diacylglycerol to PG. It requires a divalent metal cation cofactor.

Reactions among these elements:
1. Dihydroxyacetone phosphate + NADH => Glycerol 3-phosphate + NAD; catalysed by Glycerol-3-phosphate dehydrogenase [NAD(+)], cytoplasmic (GPD1)
2. Osbondoyl-CoA + Glycerol 3-phosphate => Coenzyme A + LysoPA(22:5(4Z,7Z,10Z,13Z,16Z)/0:0); catalysed by Glycerol-3-phosphate acyltransferase (GPAM)
3. LysoPA(22:5(4Z,7Z,10Z,13Z,16Z)/0:0) + Osbondoyl-CoA => PA(22:5(4Z,7Z,10Z,13Z,16Z)/22:5(4Z,7Z,10Z,13Z,16Z)) + Coenzyme A; catalysed by 1-Acyl-sn-glycerol-3-phosphate acyltransferase epsilon (AGPAT5)
4. Cytidine triphosphate + PA(22:5(4Z,7Z,10Z,13Z,16Z)/22:5(4Z,7Z,10Z,13Z,16Z)) => Pyrophosphate + CDP-DG(22:5(4Z,7Z,10Z,13Z,16Z)/22:5(4Z,7Z,10Z,13Z,16Z)); catalysed by Phosphatidate cytidylyltransferase 2 (CDS2)
5. CDP-DG(22:5(4Z,7Z,10Z,13Z,16Z)/22:5(4Z,7Z,10Z,13Z,16Z)) + Glycerol 3-phosphate => PGP(22:5(4Z,7Z,10Z,13Z,16Z)/22:5(4Z,7Z,10Z,13Z,16Z)) + Cytidine monophosphate; catalysed by CDP-diacylglycerol--glycerol-3-phosphate 3-phosphatidyltransferase, mitochondrial (PGS1)

Proteins:
Glycerol-3-phosphate dehydrogenase [NAD(+)], cytoplasmic (GPD1, P21695); 1-Acyl-sn-glycerol-3-phosphate acyltransferase epsilon (AGPAT5, Q9NUQ2); Phosphatidate cytidylyltransferase 2 (CDS2, O95674); CDP-diacylglycerol--glycerol-3-phosphate 3-phosphatidyltransferase, mitochondrial (PGS1, Q32NB8); Phosphatidylglycerophosphatase and protein-tyrosine phosphatase 1 (PTPMT1, Q8WUK0); Cardiolipin synthase (CRLS1, Q9UJA2); Glycerol-3-phosphate acyltransferase

Genes in the diagram:
GPAM

Metabolites:
CDP-DG(18:2(9Z,12Z)/18:2(9Z,12Z)); CDP-DG(22:5(4Z,7Z,10Z,13Z,16Z)/22:5(4Z,7Z,10Z,13Z,16Z)); Coenzyme A; Cytidine monophosphate; Cytidine triphosphate; Dihydroxyacetone phosphate; Glycerol 3-phosphate; Hydrogen Ion; LysoPA(22:5(4Z,7Z,10Z,13Z,16Z)/0:0); NAD; NADH; Osbondoyl-CoA; PA(22:5(4Z,7Z,10Z,13Z,16Z)/22:5(4Z,7Z,10Z,13Z,16Z)); PG(16:0/16:0); PGP(22:5(4Z,7Z,10Z,13Z,16Z)/22:5(4Z,7Z,10Z,13Z,16Z)); Phosphate; Pyrophosphate; Water

References:
PMID 16678169, PMID 21173190, PMID 22409430, PMID 16460752, PMID 24549054, PMID 7772607, PMID 14702039, PMID 17974005